# Benzoate degradation - Stenotrophomonas maltophilia JV3
KEGG pathway buj00362
Organism: Stenotrophomonas maltophilia JV3 (Prokaryotes > Bacteria > other Gammaproteobacteria > Stenotrophomonas)
The steps and any description are KEGG's general ones. This genome's genes are matched to them by orthology.
Class: Metabolism > Xenobiotics biodegradation and metabolism

[Reactions]
3-Oxoadipyl-CoA => Succinyl-CoA + Acetyl-CoA. Succinyl-CoA + Acetyl-CoA <=> CoA + 3-Oxoadipyl-CoA (R00829, EC 2.3.1.16). Catalysed by acetyl-CoA acyltransferase: BurJV3_1699.
3-Hydroxypimeloyl-CoA => 3-Oxopimeloyl-CoA. 3-Hydroxypimeloyl-CoA + NAD+ <=> 3-Oxopimeloyl-CoA + NADH + H+ (R05305, EC 1.1.1.35). Catalysed by 3-hydroxyacyl-CoA dehydrogenase / enoyl-CoA hydratase / 3-hydroxybutyryl-CoA epimerase: BurJV3_3012; 3-hydroxyacyl-CoA dehydrogenase: BurJV3_1700.
3-Oxopimeloyl-CoA => Glutaryl-CoA. 3-Oxopimeloyl-CoA + CoA <=> Glutaryl-CoA + Acetyl-CoA (R05586, EC 2.3.1.16). Catalysed by acetyl-CoA acyltransferase: BurJV3_1699.
Glutaryl-CoA => Crotonoyl-CoA. Glutaryl-CoA + Electron-transferring flavoprotein <=> Crotonoyl-CoA + Reduced electron-transferring flavoprotein + CO2 (R02488, EC 1.3.8.6). Catalysed by glutaryl-CoA dehydrogenase: BurJV3_0154.
Crotonoyl-CoA => (S)-3-Hydroxybutanoyl-CoA. (S)-3-Hydroxybutanoyl-CoA <=> Crotonoyl-CoA + H2O (R03026, EC 4.2.1.17). Catalysed by 3-hydroxyacyl-CoA dehydrogenase / enoyl-CoA hydratase / 3-hydroxybutyryl-CoA epimerase: BurJV3_3012.
Acetoacetyl-CoA => Acetyl-CoA. 2 Acetyl-CoA <=> CoA + Acetoacetyl-CoA (R00238, EC 2.3.1.16, 2.3.1.9). Catalysed by acetyl-CoA C-acetyltransferase: BurJV3_0117, BurJV3_2985; acetyl-CoA acyltransferase: BurJV3_1699.
